Pentose and glucuronate interconversions in Lactiplantibacillus plantarum
Subsystem of Lactobacillus plantarum strain P31 (Tjmoutinho/Lactobacillus), a genome-scale metabolic model of Lactiplantibacillus plantarum. It holds 12 reactions and 17 genes.
The model file names no subsystems; reactions are grouped by the subsystem or pathway that their identifiers have in BiGG, VMH, KEGG or MetaCyc, so a group may be only a fragment of its pathway.

1. Xylitol:NAD+ 2-oxidoreductase (D-xylulose-forming) (rxn01385_c), EC 1.1.1.9
   NAD + Xylitol <=> NADH + H+ + D-Lyxulose  (cytosol)
   Genes: 1590_._328_._peg_._780

2. D-xylose aldose-ketose-isomerase (rxn01044_c), EC 5.3.1.5
   Xylose <=> D-Lyxulose  (cytosol)
   Genes: 1590_._328_._peg_._3014

3. ATP:D-ribulose 5-phosphotransferase (rxn01114_c), EC 2.7.1.16, 2.7.1.47
   ATP + D-Ribulose <=> ADP + H+ + D-Ribulose5-phosphate  (cytosol)
   Genes: 1590_._328_._peg_._280 or 1590_._328_._peg_._74

4. UTP:alpha-D-glucose-1-phosphate uridylyltransferase (rxn00213_c), EC 2.7.7.9
   UTP + Glucose-1-phosphate <=> PPi + UDP-glucose  (cytosol)
   Genes: 1590_._328_._peg_._2199

5. rxn05122 (rxn05122_c), EC 3.2.1.67
   H2O + Digalacturonate <=> 2 D-Galacturonate  (cytosol)
   Genes: 1590_._328_._peg_._213

6. ATP:L-xylulose 1-phosphotransferase (rxn01390_c), EC 2.7.1.5
   ATP + L-Lyxulose <=> ADP + H+ + L-Xylulose 1-phosphate  (cytosol)
   Genes: 1590_._328_._peg_._255

7. L-xylulose 1-phosphate glycolaldehyde-lyase (glycerone-phosphate-forming) (rxn01308_c), EC 4.1.2.19
   L-Xylulose 1-phosphate <=> Glycerone-phosphate + Glycolaldehyde  (cytosol)
   Genes: 1590_._328_._peg_._1858 or 1590_._328_._peg_._285

8. L-Arabitol:NADP+ 1-oxidoreductase (rxn01291_c), EC 1.1.1.21
   NADP + L-Lyxitol <=> NADPH + H+ + L-Arabinose  (cytosol)
   Genes: 1590_._328_._peg_._403 or 1590_._328_._peg_._51

9. L-Arabinose aldose-ketose-isomerase (rxn01292_c), EC 5.3.1.4
   L-Arabinose <=> L-Ribulose  (cytosol)
   Genes: 1590_._328_._peg_._282 or 1590_._328_._peg_._1579

10. ATP:L-ribulose 5-phosphotransferase (rxn01763_c), EC 2.7.1.16
   ATP + L-Ribulose <=> ADP + H+ + L-ribulose-5-phosphate  (cytosol)
   Genes: 1590_._328_._peg_._280

11. L-ribulose-5-phosphate 4-epimerase (rxn04082_c), EC 5.1.3.4
   L-ribulose-5-phosphate <=> D-Xylulose5-phosphate  (cytosol)
   Genes: 1590_._328_._peg_._281

12. L-ribulose-5-phosphate 3-epimerase (rxn02321_c), EC 5.-.-.-, 5.1.3.1, 5.1.3.22
   L-ribulose-5-phosphate <=> L-Xylulose 5-phosphate  (cytosol)
   Genes: 1590_._328_._peg_._1784 or 1590_._328_._peg_._330 or 1590_._328_._peg_._704